iCW773_fyc (ziyuanzu/PYF): Threonine and Lysine Metabolism
Organism: Corynebacterium glutamicum ATCC 13032
13 reactions and 15 genes.
The model file names no subsystems; reactions are grouped by the subsystem or pathway that their identifiers have in BiGG, VMH, KEGG or MetaCyc, so a group may be only a fragment of its pathway.

- L_Aspartate 4_Semialdehyde + NADP+ + Phosphate <=> 4-Phospho L aspartate + H+ + NADPH in the cytosol. aspartate_Semialdehyde dehydrogenase (EC 1.2.1.11), encoded by cg0307.
- L_Aspartate + ATP => 4-Phospho L aspartate + ADP in the cytosol. aspartokinase (EC 2.7.2.4), encoded by cg0306.
- L_Aspartate 4_Semialdehyde + Pyruvate => 2,3_Dihydrodipicolinate + 2 H2O + H+ in the cytosol. dihydrodipicolinate synthase, encoded by cg2161.
- 2,3_Dihydrodipicolinate + H+ + NADPH => NADP+ + 2,3,4,5-Tetrahydrodipicolinate in the cytosol. dihydrodipicolinate reductase (NADPH) (EC 1.3.1.26), encoded by cg2163.
- 2 H+ + NADPH + Ammonium + 2,3,4,5-Tetrahydrodipicolinate => meso-2,6_Diaminoheptanedioate + NADP+ in the cytosol. diaminopimelate dehydrogenase, encoded by cg2900.
- meso-2,6_Diaminoheptanedioate + H+ => CO2 + L_Lysine in the cytosol. diaminopimelate decarboxylase (EC 4.1.1.20), encoded by cg1334 and cg2343.
- H2O + SuccinyL_CoA + 2,3,4,5-Tetrahydrodipicolinate => CoA + N SuccinyL 2 L amino-6-oxoheptanedioate in the cytosol. tetrahydrodipicolinate succinylase (EC 2.3.1.117), encoded by cg1256 and cg1259.
- L_Glutamate + N SuccinyL 2 L amino-6-oxoheptanedioate => 2-Oxoglutarate + N SuccinyL LL 2,6 Diaminoheptanedioate in the cytosol. succinyldiaminopimelate transaminase (EC 2.6.1.17), encoded by cg0931.
- H2O + N SuccinyL LL 2,6 Diaminoheptanedioate => LL 2,6 Diaminoheptanedioate + Succinate in the cytosol. succinyL_diaminopimelate desuccinylase (EC 3.5.1.18), encoded by cg1260.
- LL 2,6 Diaminoheptanedioate => meso-2,6_Diaminoheptanedioate in the cytosol. diaminopimelate epimerase (EC 5.1.1.7), encoded by cg2129.
- L_Aspartate 4_Semialdehyde + H+ + NADPH => L_Homoserine + NADP+ in the cytosol. homoserine dehydrogenase (NADPH) (EC 1.1.1.3), encoded by cg1337.
- ATP + L_Homoserine => ADP + H+ + O-Phospho L homoserine in the cytosol. homoserine kinase (EC 2.7.1.39), encoded by cg1337 and cg1338.
- H2O + O-Phospho L homoserine => Phosphate + L_Threonine in the cytosol. threonine synthase (EC 4.2.3.1), encoded by cg2437.

Genes: cg0307, cg0306, cg1334, cg2343, cg2900, cg2129, cg2163, cg2161, cg1337, cg1338, cg1260, cg0931, cg1256, cg1259, cg2437